Folate biosynthesis in Pseudoalteromonas translucida TAC125
Subsystem of Pseudoalteromonas haloplanktis TAC125 (ModelSEED/ProjectNotebooks), a genome-scale metabolic model of Pseudoalteromonas translucida TAC125. It holds 15 reactions and 15 genes.
The model file names no subsystems; reactions are grouped by the subsystem or pathway that their identifiers have in BiGG, VMH, KEGG or MetaCyc, so a group may be only a fragment of its pathway.

1. GTP 7,8-8,9-dihydrolase, EC 3.5.4.16
   GTP + H2O -> Formamidopyrimidine nucleoside triphosphate  (cytosol)
   Genes: peg_142 or peg_523

2. Formamidopyrimidine nucleoside triphosphate 7,8-8,9-dihydrolase, EC 3.5.4.16
   H2O + Formamidopyrimidine nucleoside triphosphate <-> 2,5-Diaminopyrimidine nucleoside triphosphate + H+ + Formate  (cytosol)
   Genes: peg_142 or peg_523

3. GTP 7,8-8,9-dihydrolase, EC 3.5.4.16
   2,5-Diaminopyrimidine nucleoside triphosphate <-> 2,5-Diamino-6-(5'-triphosphoryl-3',4'-trihydroxy-2'-oxopentyl)- amino-4-oxopyrimidine  (cytosol)
   Genes: peg_142 or peg_523

4. 2-Amino-4-hydroxy-6-(erythro-1,2,3-trihydroxypropyl), EC 3.5.4.16
   2,5-Diamino-6-(5'-triphosphoryl-3',4'-trihydroxy-2'-oxopentyl)- amino-4-oxopyrimidine -> 7,8-Dihydroneopterin 3'-triphosphate + H2O  (cytosol)
   Genes: peg_142 or peg_523

5. 2-Amino-4-hydroxy-6-(erythro-1,2,3-trihydroxypropyl), EC 3.1.3.1
   7,8-Dihydroneopterin 3'-triphosphate + 3 H2O -> 3 H+ + Dihydroneopterin + 3 Phosphate  (cytosol)
   Genes: peg_2780 or peg_2779 or peg_3426

6. 2-Amino-4-hydroxy-6-(D-erythro-1,2,3-trihydroxypropyl)-7,8-, EC 4.1.2.25
   Dihydroneopterin <-> 6-hydroxymethyl dihydropterin + Glycolaldehyde  (cytosol)
   Genes: peg_2315

7. ATP:2-amino-4-hydroxy-6-hydroxymethyl-7,8-dihydropteridine, EC 2.7.6.3
   6-hydroxymethyl dihydropterin + ATP <-> 2-Amino-4-hydroxy-6-hydroxymethyl-7-8-dihydropteridinediphosphate + AMP  (cytosol)
   Genes: peg_575 or peg_2314

8. 2-Amino-4-hydroxy-6-hydroxymethyl-7,8-dihydropteridine-, EC 2.5.1.15
   2-Amino-4-hydroxy-6-hydroxymethyl-7-8-dihydropteridinediphosphate + ABEE -> Dihydropteroate + PPi  (cytosol)
   Genes: peg_836

9. 7,8-dihydropteroate:L-glutamate ligase (ADP-forming), EC 6.3.2.12, 6.3.2.17
   Dihydropteroate + L-Glutamate + ATP -> Dihydrofolate + ADP + H+ + Phosphate  (cytosol)
   Genes: peg_1257

10. 2-Amino-4-hydroxy-6-hydroxymethyl-7,8-dihydropteridine:4-, EC 2.5.1.15
   6-hydroxymethyl dihydropterin + ABEE <-> Dihydropteroate + H2O  (cytosol)
   Genes: peg_836

11. chorismate:L-glutamine aminotransferase, EC 2.6.1.85
   Chorismate + L-Glutamine <-> L-Glutamate + ADC  (cytosol)
   Genes: peg_276 or peg_934 or peg_978

12. Tetrahydrofolate:L-glutamate gamma-ligase (ADP-forming), EC 6.3.2.17
   Tetrahydrofolate + L-Glutamate + ATP -> THF-L-glutamate + ADP + H+ + Phosphate  (cytosol)
   Genes: peg_1257

13. 4-amino-4-deoxychorismate pyruvate-lyase, EC 4.1.3.38
   ADC -> Pyruvate + H+ + ABEE  (cytosol)
   Genes: peg_1707

14. NADH:6,7-dihydropteridine oxidoreductase, EC 1.5.1.34, 1.6.99.7
   H+ + Dihydrobiopterin + NADH <-> NAD + Tetrahydrobiopterin  (cytosol)
   Genes: peg_1750

15. NADPH:6,7-dihydropteridine oxidoreductase, EC 1.5.1.34
   H+ + Dihydrobiopterin + NADPH <-> NADP + Tetrahydrobiopterin  (cytosol)
   Genes: peg_1750

Genes: peg_142, peg_523, peg_1707, peg_575, peg_2314, peg_2315, peg_1257, peg_276, peg_934, peg_978, peg_836, peg_1750, peg_2780, peg_2779, peg_3426